A KEGG organism pathway
Organism: Paenibacillus sp. YPG26 (Prokaryotes > Bacteria > Bacilli > Paenibacillus)
Projected from a reference pathway through KEGG orthologs, so not all of it need apply to this organism.
Only part of this genome's gene assignments is listed here.

Reaction sequence 1
(1) 3-Phospho-D-glycerate <=> 3-Phosphonooxypyruvate. 3-Phospho-D-glycerate + NAD+ <=> 3-Phosphonooxypyruvate + NADH + H+ (R01513, EC 1.1.1.95). Catalysed by D-3-phosphoglycerate dehydrogenase / 2-oxoglutarate reductase: serA (LDO05_08305).
(2) 3-Phosphonooxypyruvate <=> O-Phospho-L-serine. O-Phospho-L-serine + 2-Oxoglutarate <=> 3-Phosphonooxypyruvate + L-Glutamate (R04173, EC 2.6.1.52). Catalysed by phosphoserine aminotransferase: serC (LDO05_14155).
(3) O-Phospho-L-serine => L-Serine. O-Phospho-L-serine + H2O <=> L-Serine + Orthophosphate (R00582, EC 3.1.3.3). Catalysed by phosphoserine phosphatase: LDO05_09140.

Further reactions
* L-Homoserine => O-Phospho-L-homoserine. ATP + L-Homoserine <=> ADP + O-Phospho-L-homoserine (R01771, EC 2.7.1.39). Catalysed by homoserine kinase: thrB (LDO05_05575).
* O-Phospho-L-homoserine => L-Threonine. O-Phospho-L-homoserine + H2O <=> L-Threonine + Orthophosphate (R01466, EC 4.2.3.1). Catalysed by threonine synthase: thrC (LDO05_04435).
* Sarcosine => Glycine. Sarcosine + H2O + Oxygen <=> Glycine + Formaldehyde + Hydrogen peroxide (R00610, EC 1.5.3.1). Catalysed by sarcosine oxidase: solA (LDO05_01900).
* L-Serine => Pyruvate. L-Serine <=> Pyruvate + Ammonia (R00220, EC 4.3.1.19). Catalysed by threonine dehydratase: ilvA (LDO05_03385).
* Dihydrolipoylprotein => Lipoylprotein. Dihydrolipoylprotein + NAD+ <=> Lipoylprotein + NADH + H+ (R03815, EC 1.8.1.4). Catalysed by dihydrolipoyl dehydrogenase: lpdA (LDO05_08090), lpdA (LDO05_09310).
* L-Threonine => 2-Oxobutanoate. L-Threonine <=> 2-Oxobutanoate + Ammonia (R00996, EC 4.3.1.19). Catalysed by threonine dehydratase: ilvA.
* L-Serine => L-Tryptophan. L-Serine + Indoleglycerol phosphate <=> L-Tryptophan + D-Glyceraldehyde 3-phosphate + H2O (R02722, EC 4.2.1.20). Catalysed by tryptophan synthase alpha chain: trpA (LDO05_08520), trpA (LDO05_10160).
* 2-Phospho-D-glycerate <=> 3-Phospho-D-glycerate (R01518, EC 5.4.2.12). Catalysed by 2,3-bisphosphoglycerate-independent phosphoglycerate mutase: gpmI (LDO05_01235).

This pathway is Glycine, serine and threonine metabolism - Paenibacillus sp. YPG26.
KEGG pathway payg00260
Class: Metabolism > Amino acid metabolism

Modules complete in this genome
* Serine biosynthesis, glycerate-3P => serine (M00020)
